A KEGG organism pathway
Organism: Staphylococcus aureus subsp. aureus USA300_FPR3757 (CA-MRSA) (Prokaryotes > Bacteria > Bacilli > Staphylococcus)
Derived from the reference map by orthology, which does not show that the pathway is active here.

Reactions:
1D-myo-Inositol 3-phosphate => myo-Inositol. 1D-myo-Inositol 3-phosphate + H2O <=> myo-Inositol + Orthophosphate (R01187, EC 3.1.3.25). Catalysed by myo-inositol-1(or 4)-monophosphatase: SAUSA300_2260, SAUSA300_1007.
1-Phosphatidyl-D-myo-inositol => Inositol 1-phosphate. 1-Phosphatidyl-D-myo-inositol + H2O <=> Inositol 1-phosphate + 1,2-Diacyl-sn-glycerol (R03332, EC 3.1.4.3, 4.6.1.13). Catalysed by phospholipase C: SAUSA300_1973; 1-phosphatidylinositol phosphodiesterase: plc (SAUSA300_0099).
Inositol 1-phosphate => myo-Inositol. Inositol 1-phosphate + H2O <=> myo-Inositol + Orthophosphate (R01185, EC 3.1.3.25). Catalysed by myo-inositol-1(or 4)-monophosphatase: SAUSA300_2260, SAUSA300_1007.
Glycerone phosphate => D-Glyceraldehyde 3-phosphate. D-Glyceraldehyde 3-phosphate <=> Glycerone phosphate (R01015, EC 5.3.1.1). Catalysed by triosephosphate isomerase (TIM): tpiA (SAUSA300_0758).
myo-Inositol 4-phosphate => myo-Inositol. myo-Inositol 4-phosphate + H2O <=> myo-Inositol + Orthophosphate (R01186, EC 3.1.3.25). Catalysed by myo-inositol-1(or 4)-monophosphatase: SAUSA300_2260, SAUSA300_1007.

The pathway described above: Inositol phosphate metabolism - Staphylococcus aureus subsp. aureus USA300_FPR3757 (CA-MRSA)
KEGG pathway saa00562
Class: Metabolism > Carbohydrate metabolism
